Cardiolipin Biosynthesis CL(i-12:0/13:0/a-15:0/i-24:0) (SMP0228105)

Organism: Homo sapiens
Category: Metabolite Pathway / Metabolic

Reactions among these elements
1. Dihydroxyacetone phosphate + NADH => Glycerol 3-phosphate + NAD; enzyme: Glycerol-3-phosphate dehydrogenase [NAD(+)], cytoplasmic (GPD1)
2. Isododecanoyl-CoA + Glycerol 3-phosphate => Coenzyme A + LysoPA(i-12:0/0:0); enzyme: Glycerol-3-phosphate acyltransferase (GPAM)

Proteins
Glycerol-3-phosphate dehydrogenase [NAD(+)], cytoplasmic (GPD1, P21695); 1-Acyl-sn-glycerol-3-phosphate acyltransferase epsilon (AGPAT5, Q9NUQ2); Phosphatidate cytidylyltransferase 2 (CDS2, O95674); CDP-diacylglycerol--glycerol-3-phosphate 3-phosphatidyltransferase, mitochondrial (PGS1, Q32NB8); Phosphatidylglycerophosphatase and protein-tyrosine phosphatase 1 (PTPMT1, Q8WUK0); Cardiolipin synthase (CRLS1, Q9UJA2); Glycerol-3-phosphate acyltransferase

Genes in the diagram
GPAM

Metabolites
CDP-DG(a-15:0/i-24:0); Coenzyme A; Cytidine monophosphate; Cytidine triphosphate; Dihydroxyacetone phosphate; Glycerol 3-phosphate; Hydrogen Ion; Isododecanoyl-CoA; LysoPA(i-12:0/0:0); NAD; NADH; PG(16:0/16:0); Phosphate; Pyrophosphate; Tridecanoyl-CoA; Water

Description
Cardiolipin (CL) is an important component of the inner mitochondrial membrane where it constitutes about 20% of the total lipid composition. It is essential for the optimal function of numerous enzymes that are involved in mitochondrial energy metabolism (Wikipedia). Cardiolipin biosynthesis occurs mainly in the mitochondria, but there also exists an alternative synthesis route for CDP-diacylglycerol that takes place in the endoplasmic reticulum. This second route may supplement this pathway. All membrane-localized enzymes are coloured dark green in the image. First, dihydroxyacetone phosphate (or glycerone phosphate) from glycolysis is used by the cytosolic enzyme glycerol-3-phosphate dehydrogenase [NAD(+)] to synthesize sn-glycerol 3-phosphate. Second, the mitochondrial outer membrane enzyme glycerol-3-phosphate acyltransferase esterifies an acyl-group to the sn-1 position of sn-glycerol 3-phosphate to form 1-acyl-sn-glycerol 3-phosphate (lysophosphatidic acid or LPA). Third, the enzyme 1-acyl-sn-glycerol-3-phosphate acyltransferase converts LPA into phosphatidic acid (PA or 1,2-diacyl-sn-glycerol 3-phosphate) by esterifying an acyl-group to the sn-2 position of the glycerol backbone. PA is then transferred to the inner mitochondrial membrane to continue cardiolipin synthesis. Fourth, magnesium-dependent phosphatidate cytidylyltransferase catalyzes the conversion of PA into CDP-diacylglycerol. Fifth, CDP-diacylglycerol--glycerol-3-phosphate 3-phosphatidyltransferase synthesizes phosphatidylglycerophosphate (PGP). Sixth, phosphatidylglycerophosphatase and protein-tyrosine phosphatase dephosphorylates PGP to form phosphatidylglycerol (PG). Last, cardiolipin synthase catalyzes the synthesis of cardiolipin by transferring a phosphatidyl group from a second CDP-diacylglycerol to PG. It requires a divalent metal cation cofactor.

References
PMID 16678169, PMID 21173190, PMID 22409430, PMID 18238778, PMID 24549054, PMID 7772607, PMID 14702039, PMID 17974005